One subsystem of modelSCE_hLF (edkerk/pcSecYeastSpecies), a genome-scale metabolic model of Saccharomyces cerevisiae S288C: 9745 reactions and 290 genes (part 7 of 43).
The model file names no subsystems; reactions are grouped by the subsystem or pathway that their identifiers have in BiGG, VMH, KEGG or MetaCyc, so a group may be only a fragment of its pathway.

- phosphatidate (1-16:0, 2-16:1) [cell envelope] <=> phosphatidate (1-16:0, 2-16:1) [endoplasmic reticulum membrane]. phosphatidate (1-16:0, 2-16:1) transport, cell envelope-ER membrane, no gene assigned.
- phosphatidate (1-16:0, 2-16:1) [endoplasmic reticulum membrane] <=> phosphatidate (1-16:0, 2-16:1) [mitochondrial membrane]. phosphatidate (1-16:0, 2-16:1) transport, ER membrane-mitochondrial membrane, no gene assigned.
- phosphatidate (1-16:0, 2-16:1) [endoplasmic reticulum membrane] <=> phosphatidate (1-16:0, 2-16:1) [Golgi membrane]. phosphatidate (1-16:0, 2-16:1) transport, ER membrane-Golgi membrane, no gene assigned.
- phosphatidate (1-16:0, 2-16:1) [endoplasmic reticulum membrane] <=> phosphatidate (1-16:0, 2-16:1) [vacuolar membrane]. phosphatidate (1-16:0, 2-16:1) transport, ER membrane-vacuolar membrane, no gene assigned.
- phosphatidate (1-16:0, 2-16:1) [endoplasmic reticulum membrane] => 0.256429 C16:0 chain [cytoplasm] + 0.254413 C16:1 chain [cytoplasm] + 0.64487 phosphatidate backbone [endoplasmic reticulum membrane]. phosphatidate (1-16:0, 2-16:1) [endoplasmic reticulum membrane] SLIME rxn, no gene assigned.
- phosphatidate (1-16:1, 2-16:1) [cell envelope] <=> phosphatidate (1-16:1, 2-16:1) [endoplasmic reticulum membrane]. phosphatidate (1-16:1, 2-16:1) transport, cell envelope-ER membrane, no gene assigned.
- phosphatidate (1-16:1, 2-16:1) [endoplasmic reticulum membrane] <=> phosphatidate (1-16:1, 2-16:1) [mitochondrial membrane]. phosphatidate (1-16:1, 2-16:1) transport, ER membrane-mitochondrial membrane, no gene assigned.
- phosphatidate (1-16:1, 2-16:1) [endoplasmic reticulum membrane] <=> phosphatidate (1-16:1, 2-16:1) [Golgi membrane]. phosphatidate (1-16:1, 2-16:1) transport, ER membrane-Golgi membrane, no gene assigned.
- phosphatidate (1-16:1, 2-16:1) [endoplasmic reticulum membrane] <=> phosphatidate (1-16:1, 2-16:1) [vacuolar membrane]. phosphatidate (1-16:1, 2-16:1) transport, ER membrane-vacuolar membrane, no gene assigned.
- phosphatidate (1-16:1, 2-16:1) [endoplasmic reticulum membrane] => 0.508826 C16:1 chain [cytoplasm] + 0.64487 phosphatidate backbone [endoplasmic reticulum membrane]. phosphatidate (1-16:1, 2-16:1) [endoplasmic reticulum membrane] SLIME rxn, no gene assigned.
- phosphatidate (1-18:0, 2-16:1) [cell envelope] <=> phosphatidate (1-18:0, 2-16:1) [endoplasmic reticulum membrane]. phosphatidate (1-18:0, 2-16:1) transport, cell envelope-ER membrane, no gene assigned.
- phosphatidate (1-18:0, 2-16:1) [endoplasmic reticulum membrane] <=> phosphatidate (1-18:0, 2-16:1) [mitochondrial membrane]. phosphatidate (1-18:0, 2-16:1) transport, ER membrane-mitochondrial membrane, no gene assigned.
- phosphatidate (1-18:0, 2-16:1) [endoplasmic reticulum membrane] <=> phosphatidate (1-18:0, 2-16:1) [Golgi membrane]. phosphatidate (1-18:0, 2-16:1) transport, ER membrane-Golgi membrane, no gene assigned.
- phosphatidate (1-18:0, 2-16:1) [endoplasmic reticulum membrane] <=> phosphatidate (1-18:0, 2-16:1) [vacuolar membrane]. phosphatidate (1-18:0, 2-16:1) transport, ER membrane-vacuolar membrane, no gene assigned.
- phosphatidate (1-18:0, 2-16:1) [endoplasmic reticulum membrane] => 0.284483 C18:0 chain [cytoplasm] + 0.254413 C16:1 chain [cytoplasm] + 0.67494 phosphatidate backbone [endoplasmic reticulum membrane]. phosphatidate (1-18:0, 2-16:1) [endoplasmic reticulum membrane] SLIME rxn, no gene assigned.
- phosphatidate (1-18:1, 2-16:1) [cell envelope] <=> phosphatidate (1-18:1, 2-16:1) [endoplasmic reticulum membrane]. phosphatidate (1-18:1, 2-16:1) transport, cell envelope-ER membrane, no gene assigned.
- phosphatidate (1-18:1, 2-16:1) [endoplasmic reticulum membrane] <=> phosphatidate (1-18:1, 2-16:1) [mitochondrial membrane]. phosphatidate (1-18:1, 2-16:1) transport, ER membrane-mitochondrial membrane, no gene assigned.
- phosphatidate (1-18:1, 2-16:1) [endoplasmic reticulum membrane] <=> phosphatidate (1-18:1, 2-16:1) [Golgi membrane]. phosphatidate (1-18:1, 2-16:1) transport, ER membrane-Golgi membrane, no gene assigned.
- phosphatidate (1-18:1, 2-16:1) [endoplasmic reticulum membrane] <=> phosphatidate (1-18:1, 2-16:1) [vacuolar membrane]. phosphatidate (1-18:1, 2-16:1) transport, ER membrane-vacuolar membrane, no gene assigned.
- phosphatidate (1-18:1, 2-16:1) [endoplasmic reticulum membrane] => 0.254413 C16:1 chain [cytoplasm] + 0.282467 C18:1 chain [cytoplasm] + 0.672924 phosphatidate backbone [endoplasmic reticulum membrane]. phosphatidate (1-18:1, 2-16:1) [endoplasmic reticulum membrane] SLIME rxn, no gene assigned.
- 1-phosphatidyl-1D-myo-inositol 4-phosphate (1-16:0, 2-16:1) [cell envelope] <=> 1-phosphatidyl-1D-myo-inositol 4-phosphate (1-16:0, 2-16:1) [endoplasmic reticulum membrane]. 1-phosphatidyl-1D-myo-inositol 4-phosphate (1-16:0, 2-16:1) transport, cell envelope-ER membrane, no gene assigned.
- 1-phosphatidyl-1D-myo-inositol 4-phosphate (1-16:1, 2-16:1) [cell envelope] <=> 1-phosphatidyl-1D-myo-inositol 4-phosphate (1-16:1, 2-16:1) [endoplasmic reticulum membrane]. 1-phosphatidyl-1D-myo-inositol 4-phosphate (1-16:1, 2-16:1) transport, cell envelope-ER membrane, no gene assigned.
- 1-phosphatidyl-1D-myo-inositol 4-phosphate (1-18:0, 2-16:1) [cell envelope] <=> 1-phosphatidyl-1D-myo-inositol 4-phosphate (1-18:0, 2-16:1) [endoplasmic reticulum membrane]. 1-phosphatidyl-1D-myo-inositol 4-phosphate (1-18:0, 2-16:1) transport, cell envelope-ER membrane, no gene assigned.
- 1-phosphatidyl-1D-myo-inositol 4-phosphate (1-18:1, 2-16:1) [cell envelope] <=> 1-phosphatidyl-1D-myo-inositol 4-phosphate (1-18:1, 2-16:1) [endoplasmic reticulum membrane]. 1-phosphatidyl-1D-myo-inositol 4-phosphate (1-18:1, 2-16:1) transport, cell envelope-ER membrane, no gene assigned.
- 1-phosphatidyl-1D-myo-inositol 4-phosphate (1-16:0, 2-18:1) [cell envelope] <=> 1-phosphatidyl-1D-myo-inositol 4-phosphate (1-16:0, 2-18:1) [endoplasmic reticulum membrane]. 1-phosphatidyl-1D-myo-inositol 4-phosphate (1-16:0, 2-18:1) transport, cell envelope-ER membrane, no gene assigned.
- 1-phosphatidyl-1D-myo-inositol 4-phosphate (1-16:1, 2-18:1) [cell envelope] <=> 1-phosphatidyl-1D-myo-inositol 4-phosphate (1-16:1, 2-18:1) [endoplasmic reticulum membrane]. 1-phosphatidyl-1D-myo-inositol 4-phosphate (1-16:1, 2-18:1) transport, cell envelope-ER membrane, no gene assigned.
- 1-phosphatidyl-1D-myo-inositol 4-phosphate (1-18:0, 2-18:1) [cell envelope] <=> 1-phosphatidyl-1D-myo-inositol 4-phosphate (1-18:0, 2-18:1) [endoplasmic reticulum membrane]. 1-phosphatidyl-1D-myo-inositol 4-phosphate (1-18:0, 2-18:1) transport, cell envelope-ER membrane, no gene assigned.
- 1-phosphatidyl-1D-myo-inositol 4-phosphate (1-18:1, 2-18:1) [cell envelope] <=> 1-phosphatidyl-1D-myo-inositol 4-phosphate (1-18:1, 2-18:1) [endoplasmic reticulum membrane]. 1-phosphatidyl-1D-myo-inositol 4-phosphate (1-18:1, 2-18:1) transport, cell envelope-ER membrane, no gene assigned.
- 1-phosphatidyl-1D-myo-inositol 4,5-bisphosphate (1-16:0, 2-16:1) [cell envelope] <=> 1-phosphatidyl-1D-myo-inositol 4,5-bisphosphate (1-16:0, 2-16:1) [endoplasmic reticulum membrane]. 1-phosphatidyl-1D-myo-inositol 4,5-bisphosphate (1-16:0, 2-16:1) transport, cell envelope-ER membrane, no gene assigned.
- 1-phosphatidyl-1D-myo-inositol 4,5-bisphosphate (1-16:1, 2-16:1) [cell envelope] <=> 1-phosphatidyl-1D-myo-inositol 4,5-bisphosphate (1-16:1, 2-16:1) [endoplasmic reticulum membrane]. 1-phosphatidyl-1D-myo-inositol 4,5-bisphosphate (1-16:1, 2-16:1) transport, cell envelope-ER membrane, no gene assigned.
- 1-phosphatidyl-1D-myo-inositol 4,5-bisphosphate (1-18:0, 2-16:1) [cell envelope] <=> 1-phosphatidyl-1D-myo-inositol 4,5-bisphosphate (1-18:0, 2-16:1) [endoplasmic reticulum membrane]. 1-phosphatidyl-1D-myo-inositol 4,5-bisphosphate (1-18:0, 2-16:1) transport, cell envelope-ER membrane, no gene assigned.
- 1-phosphatidyl-1D-myo-inositol 4,5-bisphosphate (1-18:1, 2-16:1) [cell envelope] <=> 1-phosphatidyl-1D-myo-inositol 4,5-bisphosphate (1-18:1, 2-16:1) [endoplasmic reticulum membrane]. 1-phosphatidyl-1D-myo-inositol 4,5-bisphosphate (1-18:1, 2-16:1) transport, cell envelope-ER membrane, no gene assigned.
- 1-phosphatidyl-1D-myo-inositol 4,5-bisphosphate (1-16:0, 2-18:1) [cell envelope] <=> 1-phosphatidyl-1D-myo-inositol 4,5-bisphosphate (1-16:0, 2-18:1) [endoplasmic reticulum membrane]. 1-phosphatidyl-1D-myo-inositol 4,5-bisphosphate (1-16:0, 2-18:1) transport, cell envelope-ER membrane, no gene assigned.
- 1-phosphatidyl-1D-myo-inositol 4,5-bisphosphate (1-16:1, 2-18:1) [cell envelope] <=> 1-phosphatidyl-1D-myo-inositol 4,5-bisphosphate (1-16:1, 2-18:1) [endoplasmic reticulum membrane]. 1-phosphatidyl-1D-myo-inositol 4,5-bisphosphate (1-16:1, 2-18:1) transport, cell envelope-ER membrane, no gene assigned.
- 1-phosphatidyl-1D-myo-inositol 4,5-bisphosphate (1-18:0, 2-18:1) [cell envelope] <=> 1-phosphatidyl-1D-myo-inositol 4,5-bisphosphate (1-18:0, 2-18:1) [endoplasmic reticulum membrane]. 1-phosphatidyl-1D-myo-inositol 4,5-bisphosphate (1-18:0, 2-18:1) transport, cell envelope-ER membrane, no gene assigned.
- 1-phosphatidyl-1D-myo-inositol 4,5-bisphosphate (1-18:1, 2-18:1) [cell envelope] <=> 1-phosphatidyl-1D-myo-inositol 4,5-bisphosphate (1-18:1, 2-18:1) [endoplasmic reticulum membrane]. 1-phosphatidyl-1D-myo-inositol 4,5-bisphosphate (1-18:1, 2-18:1) transport, cell envelope-ER membrane, no gene assigned.
- zymosteryl palmitoleate [endoplasmic reticulum membrane] <=> zymosteryl palmitoleate [cell envelope]. zymosteryl palmitoleate transport, ER membrane-cell envelope, no gene assigned.
- zymosteryl oleate [endoplasmic reticulum membrane] <=> zymosteryl oleate [cell envelope]. zymosteryl oleate transport, ER membrane-cell envelope, no gene assigned.
- phosphate [endoplasmic reticulum] => phosphate [endoplasmic reticulum membrane]. phosphate transport, ER-ER membrane, no gene assigned.
- 1-phosphatidyl-1D-myo-inositol 3-phosphate (1-16:0, 2-16:1) [vacuolar membrane] <=> 1-phosphatidyl-1D-myo-inositol 3-phosphate (1-16:0, 2-16:1) [Golgi membrane]. 1-phosphatidyl-1D-myo-inositol 3-phosphate (1-16:0, 2-16:1) transport, vacuolar membrane-Golgi membrane, no gene assigned.
- 1-phosphatidyl-1D-myo-inositol 3-phosphate (1-16:1, 2-16:1) [vacuolar membrane] <=> 1-phosphatidyl-1D-myo-inositol 3-phosphate (1-16:1, 2-16:1) [Golgi membrane]. 1-phosphatidyl-1D-myo-inositol 3-phosphate (1-16:1, 2-16:1) transport, vacuolar membrane-Golgi membrane, no gene assigned.
- 1-phosphatidyl-1D-myo-inositol 3-phosphate (1-18:0, 2-16:1) [vacuolar membrane] <=> 1-phosphatidyl-1D-myo-inositol 3-phosphate (1-18:0, 2-16:1) [Golgi membrane]. 1-phosphatidyl-1D-myo-inositol 3-phosphate (1-18:0, 2-16:1) transport, vacuolar membrane-Golgi membrane, no gene assigned.
- 1-phosphatidyl-1D-myo-inositol 3-phosphate (1-18:1, 2-16:1) [vacuolar membrane] <=> 1-phosphatidyl-1D-myo-inositol 3-phosphate (1-18:1, 2-16:1) [Golgi membrane]. 1-phosphatidyl-1D-myo-inositol 3-phosphate (1-18:1, 2-16:1) transport, vacuolar membrane-Golgi membrane, no gene assigned.
- 1-phosphatidyl-1D-myo-inositol 3-phosphate (1-16:0, 2-18:1) [vacuolar membrane] <=> 1-phosphatidyl-1D-myo-inositol 3-phosphate (1-16:0, 2-18:1) [Golgi membrane]. 1-phosphatidyl-1D-myo-inositol 3-phosphate (1-16:0, 2-18:1) transport, vacuolar membrane-Golgi membrane, no gene assigned.
- 1-phosphatidyl-1D-myo-inositol 3-phosphate (1-16:1, 2-18:1) [vacuolar membrane] <=> 1-phosphatidyl-1D-myo-inositol 3-phosphate (1-16:1, 2-18:1) [Golgi membrane]. 1-phosphatidyl-1D-myo-inositol 3-phosphate (1-16:1, 2-18:1) transport, vacuolar membrane-Golgi membrane, no gene assigned.
- 1-phosphatidyl-1D-myo-inositol 3-phosphate (1-18:0, 2-18:1) [vacuolar membrane] <=> 1-phosphatidyl-1D-myo-inositol 3-phosphate (1-18:0, 2-18:1) [Golgi membrane]. 1-phosphatidyl-1D-myo-inositol 3-phosphate (1-18:0, 2-18:1) transport, vacuolar membrane-Golgi membrane, no gene assigned.
- 1-phosphatidyl-1D-myo-inositol 3-phosphate (1-18:1, 2-18:1) [vacuolar membrane] <=> 1-phosphatidyl-1D-myo-inositol 3-phosphate (1-18:1, 2-18:1) [Golgi membrane]. 1-phosphatidyl-1D-myo-inositol 3-phosphate (1-18:1, 2-18:1) transport, vacuolar membrane-Golgi membrane, no gene assigned.
- 1-phosphatidyl-1D-myo-inositol 3,5-bisphosphate (1-16:0, 2-16:1) [vacuolar membrane] <=> 1-phosphatidyl-1D-myo-inositol 3,5-bisphosphate (1-16:0, 2-16:1) [cell envelope]. 1-phosphatidyl-1D-myo-inositol 3,5-bisphosphate (1-16:0, 2-16:1) transport, vacuolar membrane-cell envelope, no gene assigned.
- 1-phosphatidyl-1D-myo-inositol 3,5-bisphosphate (1-16:1, 2-16:1) [vacuolar membrane] <=> 1-phosphatidyl-1D-myo-inositol 3,5-bisphosphate (1-16:1, 2-16:1) [cell envelope]. 1-phosphatidyl-1D-myo-inositol 3,5-bisphosphate (1-16:1, 2-16:1) transport, vacuolar membrane-cell envelope, no gene assigned.
- 1-phosphatidyl-1D-myo-inositol 3,5-bisphosphate (1-18:0, 2-16:1) [vacuolar membrane] <=> 1-phosphatidyl-1D-myo-inositol 3,5-bisphosphate (1-18:0, 2-16:1) [cell envelope]. 1-phosphatidyl-1D-myo-inositol 3,5-bisphosphate (1-18:0, 2-16:1) transport, vacuolar membrane-cell envelope, no gene assigned.
- 1-phosphatidyl-1D-myo-inositol 3,5-bisphosphate (1-18:1, 2-16:1) [vacuolar membrane] <=> 1-phosphatidyl-1D-myo-inositol 3,5-bisphosphate (1-18:1, 2-16:1) [cell envelope]. 1-phosphatidyl-1D-myo-inositol 3,5-bisphosphate (1-18:1, 2-16:1) transport, vacuolar membrane-cell envelope, no gene assigned.
- 1-phosphatidyl-1D-myo-inositol 3,5-bisphosphate (1-16:0, 2-18:1) [vacuolar membrane] <=> 1-phosphatidyl-1D-myo-inositol 3,5-bisphosphate (1-16:0, 2-18:1) [cell envelope]. 1-phosphatidyl-1D-myo-inositol 3,5-bisphosphate (1-16:0, 2-18:1) transport, vacuolar membrane-cell envelope, no gene assigned.
- 1-phosphatidyl-1D-myo-inositol 3,5-bisphosphate (1-16:1, 2-18:1) [vacuolar membrane] <=> 1-phosphatidyl-1D-myo-inositol 3,5-bisphosphate (1-16:1, 2-18:1) [cell envelope]. 1-phosphatidyl-1D-myo-inositol 3,5-bisphosphate (1-16:1, 2-18:1) transport, vacuolar membrane-cell envelope, no gene assigned.
- 1-phosphatidyl-1D-myo-inositol 3,5-bisphosphate (1-18:0, 2-18:1) [vacuolar membrane] <=> 1-phosphatidyl-1D-myo-inositol 3,5-bisphosphate (1-18:0, 2-18:1) [cell envelope]. 1-phosphatidyl-1D-myo-inositol 3,5-bisphosphate (1-18:0, 2-18:1) transport, vacuolar membrane-cell envelope, no gene assigned.
- 1-phosphatidyl-1D-myo-inositol 3,5-bisphosphate (1-18:1, 2-18:1) [vacuolar membrane] <=> 1-phosphatidyl-1D-myo-inositol 3,5-bisphosphate (1-18:1, 2-18:1) [cell envelope]. 1-phosphatidyl-1D-myo-inositol 3,5-bisphosphate (1-18:1, 2-18:1) transport, vacuolar membrane-cell envelope, no gene assigned.
- H+ [mitochondrion] <=> H+ [mitochondrial membrane]. H+ transport, mitochondrion-mitochondrial membrane, no gene assigned.
- CMP [mitochondrion] => CMP [mitochondrial membrane]. CMP transport, mitochondrion-mitochondrial membrane, encoded by RIM2 [YBR192W].
- CMP [mitochondrial membrane] => CMP [mitochondrion]. CMP transport, mitochondrion-mitochondrial membrane, encoded by RIM2 [YBR192W].
- phosphate [mitochondrion] => phosphate [mitochondrial membrane]. phosphate transport, mitochondrion-mitochondrial membrane, encoded by PIC2 [YER053C].
- phosphate [mitochondrial membrane] => phosphate [mitochondrion]. phosphate transport, mitochondrion-mitochondrial membrane, encoded by PIC2 [YER053C].
- phosphate [mitochondrion] => phosphate [mitochondrial membrane]. phosphate transport, mitochondrion-mitochondrial membrane, encoded by MIR1 [YJR077C].
- phosphate [mitochondrial membrane] => phosphate [mitochondrion]. phosphate transport, mitochondrion-mitochondrial membrane, encoded by MIR1 [YJR077C].
- phosphate [mitochondrion] => phosphate [mitochondrial membrane]. phosphate transport, mitochondrion-mitochondrial membrane, encoded by DIC1 [YLR348C].
- phosphate [mitochondrial membrane] => phosphate [mitochondrion]. phosphate transport, mitochondrion-mitochondrial membrane, encoded by DIC1 [YLR348C].
- diphosphate [mitochondrion] <=> diphosphate [mitochondrial membrane]. diphosphate transport, mitochondrion-mitochondrial membrane, no gene assigned.
- ergosteryl palmitoleate [endoplasmic reticulum membrane] => 0.254413 C16:1 chain [cytoplasm] + 0.633054 ergosterol ester backbone [endoplasmic reticulum membrane]. ergosteryl palmitoleate [endoplasmic reticulum membrane] SLIME rxn, no gene assigned.
- ergosterol ester backbone [endoplasmic reticulum membrane] <=> ergosterol ester backbone [cytoplasm]. ergosterol ester transport, ER membrane-cytoplasm, no gene assigned.
- ergosteryl oleate [endoplasmic reticulum membrane] => 0.282467 C18:1 chain [cytoplasm] + 0.661108 ergosterol ester backbone [endoplasmic reticulum membrane]. ergosteryl oleate [endoplasmic reticulum membrane] SLIME rxn, no gene assigned.
- phosphatidylcholine (1-16:0, 2-16:1) [endoplasmic reticulum membrane] => 0.256429 C16:0 chain [cytoplasm] + 0.254413 C16:1 chain [cytoplasm] + 0.732035 phosphatidylcholine backbone [endoplasmic reticulum membrane]. phosphatidylcholine (1-16:0, 2-16:1) [endoplasmic reticulum membrane] SLIME rxn, no gene assigned.
- phosphatidylcholine backbone [endoplasmic reticulum membrane] <=> phosphatidylcholine backbone [cytoplasm]. phosphatidylcholine transport, ER membrane-cytoplasm, no gene assigned.
- phosphatidylcholine (1-16:1, 2-16:1) [endoplasmic reticulum membrane] => 0.508826 C16:1 chain [cytoplasm] + 0.730019 phosphatidylcholine backbone [endoplasmic reticulum membrane]. phosphatidylcholine (1-16:1, 2-16:1) [endoplasmic reticulum membrane] SLIME rxn, no gene assigned.
- phosphatidylcholine (1-18:0, 2-16:1) [endoplasmic reticulum membrane] => 0.284483 C18:0 chain [cytoplasm] + 0.254413 C16:1 chain [cytoplasm] + 0.744089 phosphatidylcholine backbone [endoplasmic reticulum membrane]. phosphatidylcholine (1-18:0, 2-16:1) [endoplasmic reticulum membrane] SLIME rxn, no gene assigned.
- phosphatidylcholine (1-18:1, 2-16:1) [endoplasmic reticulum membrane] => 0.254413 C16:1 chain [cytoplasm] + 0.282467 C18:1 chain [cytoplasm] + 0.742074 phosphatidylcholine backbone [endoplasmic reticulum membrane]. phosphatidylcholine (1-18:1, 2-16:1) [endoplasmic reticulum membrane] SLIME rxn, no gene assigned.
- phosphatidylcholine (1-16:0, 2-18:1) [endoplasmic reticulum membrane] => 0.256429 C16:0 chain [cytoplasm] + 0.282467 C18:1 chain [cytoplasm] + 0.760089 phosphatidylcholine backbone [endoplasmic reticulum membrane]. phosphatidylcholine (1-16:0, 2-18:1) [endoplasmic reticulum membrane] SLIME rxn, no gene assigned.
- phosphatidylcholine (1-16:1, 2-18:1) [endoplasmic reticulum membrane] => 0.254413 C16:1 chain [cytoplasm] + 0.282467 C18:1 chain [cytoplasm] + 0.758073 phosphatidylcholine backbone [endoplasmic reticulum membrane]. phosphatidylcholine (1-16:1, 2-18:1) [endoplasmic reticulum membrane] SLIME rxn, no gene assigned.
- phosphatidylcholine (1-18:0, 2-18:1) [endoplasmic reticulum membrane] => 0.284483 C18:0 chain [cytoplasm] + 0.282467 C18:1 chain [cytoplasm] + 0.772143 phosphatidylcholine backbone [endoplasmic reticulum membrane]. phosphatidylcholine (1-18:0, 2-18:1) [endoplasmic reticulum membrane] SLIME rxn, no gene assigned.
- phosphatidylcholine (1-18:1, 2-18:1) [endoplasmic reticulum membrane] => 0.564934 C18:1 chain [cytoplasm] + 0.770127 phosphatidylcholine backbone [endoplasmic reticulum membrane]. phosphatidylcholine (1-18:1, 2-18:1) [endoplasmic reticulum membrane] SLIME rxn, no gene assigned.
- triglyceride (1-16:0, 2-16:1, 3-16:0) [endoplasmic reticulum membrane] => 0.512858 C16:0 chain [cytoplasm] + 0.254413 C16:1 chain [cytoplasm] + 0.80532 triglyceride backbone [endoplasmic reticulum membrane]. triglyceride (1-16:0, 2-16:1, 3-16:0) [endoplasmic reticulum membrane] SLIME rxn, no gene assigned.
- triglyceride backbone [endoplasmic reticulum membrane] <=> triglyceride backbone [cytoplasm]. triglyceride transport, ER membrane-cytoplasm, no gene assigned.
- triglyceride (1-16:0, 2-18:1, 3-16:0) [endoplasmic reticulum membrane] => 0.512858 C16:0 chain [cytoplasm] + 0.282467 C18:1 chain [cytoplasm] + 0.833373 triglyceride backbone [endoplasmic reticulum membrane]. triglyceride (1-16:0, 2-18:1, 3-16:0) [endoplasmic reticulum membrane] SLIME rxn, no gene assigned.
- triglyceride (1-16:1, 2-16:1, 3-16:0) [endoplasmic reticulum membrane] => 0.256429 C16:0 chain [cytoplasm] + 0.508826 C16:1 chain [cytoplasm] + 0.803304 triglyceride backbone [endoplasmic reticulum membrane]. triglyceride (1-16:1, 2-16:1, 3-16:0) [endoplasmic reticulum membrane] SLIME rxn, no gene assigned.
- triglyceride (1-16:1, 2-18:1, 3-16:0) [endoplasmic reticulum membrane] => 0.256429 C16:0 chain [cytoplasm] + 0.254413 C16:1 chain [cytoplasm] + 0.282467 C18:1 chain [cytoplasm] + 0.831358 triglyceride backbone [endoplasmic reticulum membrane]. triglyceride (1-16:1, 2-18:1, 3-16:0) [endoplasmic reticulum membrane] SLIME rxn, no gene assigned.
- triglyceride (1-18:0, 2-16:1, 3-16:0) [endoplasmic reticulum membrane] => 0.284483 C18:0 chain [cytoplasm] + 0.256429 C16:0 chain [cytoplasm] + 0.254413 C16:1 chain [cytoplasm] + 0.833373 triglyceride backbone [endoplasmic reticulum membrane]. triglyceride (1-18:0, 2-16:1, 3-16:0) [endoplasmic reticulum membrane] SLIME rxn, no gene assigned.
- triglyceride (1-18:0, 2-18:1, 3-16:0) [endoplasmic reticulum membrane] => 0.284483 C18:0 chain [cytoplasm] + 0.256429 C16:0 chain [cytoplasm] + 0.282467 C18:1 chain [cytoplasm] + 0.861427 triglyceride backbone [endoplasmic reticulum membrane]. triglyceride (1-18:0, 2-18:1, 3-16:0) [endoplasmic reticulum membrane] SLIME rxn, no gene assigned.
- triglyceride (1-18:1, 2-16:1, 3-16:0) [endoplasmic reticulum membrane] => 0.256429 C16:0 chain [cytoplasm] + 0.254413 C16:1 chain [cytoplasm] + 0.282467 C18:1 chain [cytoplasm] + 0.831358 triglyceride backbone [endoplasmic reticulum membrane]. triglyceride (1-18:1, 2-16:1, 3-16:0) [endoplasmic reticulum membrane] SLIME rxn, no gene assigned.
- triglyceride (1-18:1, 2-18:1, 3-16:0) [endoplasmic reticulum membrane] => 0.256429 C16:0 chain [cytoplasm] + 0.564934 C18:1 chain [cytoplasm] + 0.859411 triglyceride backbone [endoplasmic reticulum membrane]. triglyceride (1-18:1, 2-18:1, 3-16:0) [endoplasmic reticulum membrane] SLIME rxn, no gene assigned.
- triglyceride (1-16:0, 2-16:1, 3-16:1) [endoplasmic reticulum membrane] => 0.256429 C16:0 chain [cytoplasm] + 0.508826 C16:1 chain [cytoplasm] + 0.803304 triglyceride backbone [endoplasmic reticulum membrane]. triglyceride (1-16:0, 2-16:1, 3-16:1) [endoplasmic reticulum membrane] SLIME rxn, no gene assigned.
- triglyceride (1-16:0, 2-18:1, 3-16:1) [endoplasmic reticulum membrane] => 0.256429 C16:0 chain [cytoplasm] + 0.254413 C16:1 chain [cytoplasm] + 0.282467 C18:1 chain [cytoplasm] + 0.831358 triglyceride backbone [endoplasmic reticulum membrane]. triglyceride (1-16:0, 2-18:1, 3-16:1) [endoplasmic reticulum membrane] SLIME rxn, no gene assigned.
- triglyceride (1-16:1, 2-16:1, 3-16:1) [endoplasmic reticulum membrane] => 0.763239 C16:1 chain [cytoplasm] + 0.801288 triglyceride backbone [endoplasmic reticulum membrane]. triglyceride (1-16:1, 2-16:1, 3-16:1) [endoplasmic reticulum membrane] SLIME rxn, no gene assigned.
- triglyceride (1-16:1, 2-18:1, 3-16:1) [endoplasmic reticulum membrane] => 0.508826 C16:1 chain [cytoplasm] + 0.282467 C18:1 chain [cytoplasm] + 0.829342 triglyceride backbone [endoplasmic reticulum membrane]. triglyceride (1-16:1, 2-18:1, 3-16:1) [endoplasmic reticulum membrane] SLIME rxn, no gene assigned.
- triglyceride (1-18:0, 2-16:1, 3-16:1) [endoplasmic reticulum membrane] => 0.284483 C18:0 chain [cytoplasm] + 0.508826 C16:1 chain [cytoplasm] + 0.831358 triglyceride backbone [endoplasmic reticulum membrane]. triglyceride (1-18:0, 2-16:1, 3-16:1) [endoplasmic reticulum membrane] SLIME rxn, no gene assigned.
- triglyceride (1-18:0, 2-18:1, 3-16:1) [endoplasmic reticulum membrane] => 0.284483 C18:0 chain [cytoplasm] + 0.254413 C16:1 chain [cytoplasm] + 0.282467 C18:1 chain [cytoplasm] + 0.859411 triglyceride backbone [endoplasmic reticulum membrane]. triglyceride (1-18:0, 2-18:1, 3-16:1) [endoplasmic reticulum membrane] SLIME rxn, no gene assigned.
- triglyceride (1-18:1, 2-16:1, 3-16:1) [endoplasmic reticulum membrane] => 0.508826 C16:1 chain [cytoplasm] + 0.282467 C18:1 chain [cytoplasm] + 0.829342 triglyceride backbone [endoplasmic reticulum membrane]. triglyceride (1-18:1, 2-16:1, 3-16:1) [endoplasmic reticulum membrane] SLIME rxn, no gene assigned.
- triglyceride (1-18:1, 2-18:1, 3-16:1) [endoplasmic reticulum membrane] => 0.254413 C16:1 chain [cytoplasm] + 0.564934 C18:1 chain [cytoplasm] + 0.857395 triglyceride backbone [endoplasmic reticulum membrane]. triglyceride (1-18:1, 2-18:1, 3-16:1) [endoplasmic reticulum membrane] SLIME rxn, no gene assigned.
- triglyceride (1-16:0, 2-16:1, 3-18:0) [endoplasmic reticulum membrane] => 0.284483 C18:0 chain [cytoplasm] + 0.256429 C16:0 chain [cytoplasm] + 0.254413 C16:1 chain [cytoplasm] + 0.833373 triglyceride backbone [endoplasmic reticulum membrane]. triglyceride (1-16:0, 2-16:1, 3-18:0) [endoplasmic reticulum membrane] SLIME rxn, no gene assigned.
- triglyceride (1-16:0, 2-18:1, 3-18:0) [endoplasmic reticulum membrane] => 0.284483 C18:0 chain [cytoplasm] + 0.256429 C16:0 chain [cytoplasm] + 0.282467 C18:1 chain [cytoplasm] + 0.861427 triglyceride backbone [endoplasmic reticulum membrane]. triglyceride (1-16:0, 2-18:1, 3-18:0) [endoplasmic reticulum membrane] SLIME rxn, no gene assigned.
- triglyceride (1-16:1, 2-16:1, 3-18:0) [endoplasmic reticulum membrane] => 0.284483 C18:0 chain [cytoplasm] + 0.508826 C16:1 chain [cytoplasm] + 0.831358 triglyceride backbone [endoplasmic reticulum membrane]. triglyceride (1-16:1, 2-16:1, 3-18:0) [endoplasmic reticulum membrane] SLIME rxn, no gene assigned.
- triglyceride (1-16:1, 2-18:1, 3-18:0) [endoplasmic reticulum membrane] => 0.284483 C18:0 chain [cytoplasm] + 0.254413 C16:1 chain [cytoplasm] + 0.282467 C18:1 chain [cytoplasm] + 0.859411 triglyceride backbone [endoplasmic reticulum membrane]. triglyceride (1-16:1, 2-18:1, 3-18:0) [endoplasmic reticulum membrane] SLIME rxn, no gene assigned.
- triglyceride (1-18:0, 2-16:1, 3-18:0) [endoplasmic reticulum membrane] => 0.568965 C18:0 chain [cytoplasm] + 0.254413 C16:1 chain [cytoplasm] + 0.861427 triglyceride backbone [endoplasmic reticulum membrane]. triglyceride (1-18:0, 2-16:1, 3-18:0) [endoplasmic reticulum membrane] SLIME rxn, no gene assigned.
- triglyceride (1-18:0, 2-18:1, 3-18:0) [endoplasmic reticulum membrane] => 0.568965 C18:0 chain [cytoplasm] + 0.282467 C18:1 chain [cytoplasm] + 0.889481 triglyceride backbone [endoplasmic reticulum membrane]. triglyceride (1-18:0, 2-18:1, 3-18:0) [endoplasmic reticulum membrane] SLIME rxn, no gene assigned.
- triglyceride (1-18:1, 2-16:1, 3-18:0) [endoplasmic reticulum membrane] => 0.284483 C18:0 chain [cytoplasm] + 0.254413 C16:1 chain [cytoplasm] + 0.282467 C18:1 chain [cytoplasm] + 0.859411 triglyceride backbone [endoplasmic reticulum membrane]. triglyceride (1-18:1, 2-16:1, 3-18:0) [endoplasmic reticulum membrane] SLIME rxn, no gene assigned.
- triglyceride (1-18:1, 2-18:1, 3-18:0) [endoplasmic reticulum membrane] => 0.284483 C18:0 chain [cytoplasm] + 0.564934 C18:1 chain [cytoplasm] + 0.887465 triglyceride backbone [endoplasmic reticulum membrane]. triglyceride (1-18:1, 2-18:1, 3-18:0) [endoplasmic reticulum membrane] SLIME rxn, no gene assigned.
- triglyceride (1-16:0, 2-16:1, 3-18:1) [endoplasmic reticulum membrane] => 0.256429 C16:0 chain [cytoplasm] + 0.254413 C16:1 chain [cytoplasm] + 0.282467 C18:1 chain [cytoplasm] + 0.831358 triglyceride backbone [endoplasmic reticulum membrane]. triglyceride (1-16:0, 2-16:1, 3-18:1) [endoplasmic reticulum membrane] SLIME rxn, no gene assigned.
- triglyceride (1-16:0, 2-18:1, 3-18:1) [endoplasmic reticulum membrane] => 0.256429 C16:0 chain [cytoplasm] + 0.564934 C18:1 chain [cytoplasm] + 0.859411 triglyceride backbone [endoplasmic reticulum membrane]. triglyceride (1-16:0, 2-18:1, 3-18:1) [endoplasmic reticulum membrane] SLIME rxn, no gene assigned.
- triglyceride (1-16:1, 2-16:1, 3-18:1) [endoplasmic reticulum membrane] => 0.508826 C16:1 chain [cytoplasm] + 0.282467 C18:1 chain [cytoplasm] + 0.829342 triglyceride backbone [endoplasmic reticulum membrane]. triglyceride (1-16:1, 2-16:1, 3-18:1) [endoplasmic reticulum membrane] SLIME rxn, no gene assigned.
- triglyceride (1-16:1, 2-18:1, 3-18:1) [endoplasmic reticulum membrane] => 0.254413 C16:1 chain [cytoplasm] + 0.564934 C18:1 chain [cytoplasm] + 0.857395 triglyceride backbone [endoplasmic reticulum membrane]. triglyceride (1-16:1, 2-18:1, 3-18:1) [endoplasmic reticulum membrane] SLIME rxn, no gene assigned.
- triglyceride (1-18:0, 2-16:1, 3-18:1) [endoplasmic reticulum membrane] => 0.284483 C18:0 chain [cytoplasm] + 0.254413 C16:1 chain [cytoplasm] + 0.282467 C18:1 chain [cytoplasm] + 0.859411 triglyceride backbone [endoplasmic reticulum membrane]. triglyceride (1-18:0, 2-16:1, 3-18:1) [endoplasmic reticulum membrane] SLIME rxn, no gene assigned.
- triglyceride (1-18:0, 2-18:1, 3-18:1) [endoplasmic reticulum membrane] => 0.284483 C18:0 chain [cytoplasm] + 0.564934 C18:1 chain [cytoplasm] + 0.887465 triglyceride backbone [endoplasmic reticulum membrane]. triglyceride (1-18:0, 2-18:1, 3-18:1) [endoplasmic reticulum membrane] SLIME rxn, no gene assigned.
- triglyceride (1-18:1, 2-16:1, 3-18:1) [endoplasmic reticulum membrane] => 0.254413 C16:1 chain [cytoplasm] + 0.564934 C18:1 chain [cytoplasm] + 0.857395 triglyceride backbone [endoplasmic reticulum membrane]. triglyceride (1-18:1, 2-16:1, 3-18:1) [endoplasmic reticulum membrane] SLIME rxn, no gene assigned.
- triglyceride (1-18:1, 2-18:1, 3-18:1) [endoplasmic reticulum membrane] => 0.8474 C18:1 chain [cytoplasm] + 0.885449 triglyceride backbone [endoplasmic reticulum membrane]. triglyceride (1-18:1, 2-18:1, 3-18:1) [endoplasmic reticulum membrane] SLIME rxn, no gene assigned.
- heme a [mitochondrion] <=> heme a [cytoplasm]. heme a transport, no gene assigned.
- ceramide-1 (C24) [Golgi] => 0.284483 C18:0 chain [cytoplasm] + 0.368644 C24:0 chain [cytoplasm] + 0.652142 ceramide backbone [Golgi]. ceramide-1 (C24) [Golgi] SLIME rxn, no gene assigned.
- ceramide-1 (C26) [Golgi] => 0.284483 C18:0 chain [cytoplasm] + 0.396698 C26:0 chain [cytoplasm] + 0.680196 ceramide backbone [Golgi]. ceramide-1 (C26) [Golgi] SLIME rxn, no gene assigned.
- ceramide-2 (C24) [Golgi] => 0.284483 C18:0 chain [cytoplasm] + 0.368644 C24:0 chain [cytoplasm] + 0.668141 ceramide backbone [Golgi]. ceramide-2 (C24) [Golgi] SLIME rxn, no gene assigned.
- ceramide-2 (C26) [Golgi] => 0.284483 C18:0 chain [cytoplasm] + 0.396698 C26:0 chain [cytoplasm] + 0.696195 ceramide backbone [Golgi]. ceramide-2 (C26) [Golgi] SLIME rxn, no gene assigned.
- ceramide-4 (C24) [Golgi] => 0.284483 C18:0 chain [cytoplasm] + 0.368644 C24:0 chain [cytoplasm] + 0.70014 ceramide backbone [Golgi]. ceramide-4 (C24) [Golgi] SLIME rxn, no gene assigned.
- ceramide-4 (C26) [Golgi] => 0.284483 C18:0 chain [cytoplasm] + 0.396698 C26:0 chain [cytoplasm] + 0.728194 ceramide backbone [Golgi]. ceramide-4 (C26) [Golgi] SLIME rxn, no gene assigned.
- phytosphingosine [endoplasmic reticulum] => 0.284483 C18:0 chain [cytoplasm] + 0.317513 long-chain base backbone [endoplasmic reticulum]. phytosphingosine [endoplasmic reticulum] SLIME rxn, no gene assigned.
- long-chain base backbone [endoplasmic reticulum] => long-chain base backbone [cytoplasm]. long-chain base transport, no gene assigned.
- phytosphingosine 1-phosphate [endoplasmic reticulum] => 0.284483 C18:0 chain [cytoplasm] + 0.397493 long-chain base phosphate backbone [endoplasmic reticulum]. phytosphingosine 1-phosphate [endoplasmic reticulum] SLIME rxn, no gene assigned.
- long-chain base phosphate backbone [endoplasmic reticulum] => long-chain base phosphate backbone [cytoplasm]. long-chain base phosphate transport, no gene assigned.
- sphinganine [endoplasmic reticulum] => 0.284483 C18:0 chain [cytoplasm] + 0.302521 long-chain base backbone [endoplasmic reticulum]. sphinganine [endoplasmic reticulum] SLIME rxn, no gene assigned.
- sphinganine 1-phosphate [endoplasmic reticulum] => 0.284483 C18:0 chain [cytoplasm] + 0.380485 long-chain base phosphate backbone [endoplasmic reticulum]. sphinganine 1-phosphate [endoplasmic reticulum] SLIME rxn, no gene assigned.
- sn-2-acyl-1-lysophosphatidylinositol (16:1) [endoplasmic reticulum membrane] => 0.254413 C16:1 chain [cytoplasm] + 0.564567 sn-2-acyl-1-lysophosphatidylinositol backbone [endoplasmic reticulum membrane]. sn-2-acyl-1-lysophosphatidylinositol (16:1) [endoplasmic reticulum membrane] SLIME rxn, no gene assigned.
- sn-2-acyl-1-lysophosphatidylinositol backbone [endoplasmic reticulum membrane] => sn-2-acyl-1-lysophosphatidylinositol backbone [cytoplasm]. sn-2-acyl-1-lysophosphatidylinositol transport, no gene assigned.
- sn-2-acyl-1-lysophosphatidylinositol (18:1) [endoplasmic reticulum membrane] => 0.282467 C18:1 chain [cytoplasm] + 0.592621 sn-2-acyl-1-lysophosphatidylinositol backbone [endoplasmic reticulum membrane]. sn-2-acyl-1-lysophosphatidylinositol (18:1) [endoplasmic reticulum membrane] SLIME rxn, no gene assigned.
- phosphatidylglycerol (1-16:0, 2-16:1) [mitochondrial membrane] => 0.256429 C16:0 chain [cytoplasm] + 0.254413 C16:1 chain [cytoplasm] + 0.720965 phosphatidylglycerol backbone [mitochondrial membrane]. phosphatidylglycerol (1-16:0, 2-16:1) [mitochondrial membrane] SLIME rxn, no gene assigned.
- phosphatidylglycerol backbone [mitochondrial membrane] => phosphatidylglycerol backbone [cytoplasm]. phosphatidylglycerol transport, no gene assigned.
- phosphatidylglycerol (1-16:1, 2-16:1) [mitochondrial membrane] => 0.508826 C16:1 chain [cytoplasm] + 0.71895 phosphatidylglycerol backbone [mitochondrial membrane]. phosphatidylglycerol (1-16:1, 2-16:1) [mitochondrial membrane] SLIME rxn, no gene assigned.
- phosphatidylglycerol (1-18:0, 2-16:1) [mitochondrial membrane] => 0.284483 C18:0 chain [cytoplasm] + 0.254413 C16:1 chain [cytoplasm] + 0.749019 phosphatidylglycerol backbone [mitochondrial membrane]. phosphatidylglycerol (1-18:0, 2-16:1) [mitochondrial membrane] SLIME rxn, no gene assigned.
- phosphatidylglycerol (1-18:1, 2-16:1) [mitochondrial membrane] => 0.254413 C16:1 chain [cytoplasm] + 0.282467 C18:1 chain [cytoplasm] + 0.747003 phosphatidylglycerol backbone [mitochondrial membrane]. phosphatidylglycerol (1-18:1, 2-16:1) [mitochondrial membrane] SLIME rxn, no gene assigned.
- phosphatidylglycerol (1-16:0, 2-18:1) [mitochondrial membrane] => 0.256429 C16:0 chain [cytoplasm] + 0.282467 C18:1 chain [cytoplasm] + 0.749019 phosphatidylglycerol backbone [mitochondrial membrane]. phosphatidylglycerol (1-16:0, 2-18:1) [mitochondrial membrane] SLIME rxn, no gene assigned.
- phosphatidylglycerol (1-16:1, 2-18:1) [mitochondrial membrane] => 0.254413 C16:1 chain [cytoplasm] + 0.282467 C18:1 chain [cytoplasm] + 0.747003 phosphatidylglycerol backbone [mitochondrial membrane]. phosphatidylglycerol (1-16:1, 2-18:1) [mitochondrial membrane] SLIME rxn, no gene assigned.
- cardiolipin (1-16:0, 2-16:1, 3-16:0, 4-16:1) [mitochondrial membrane] => 0.512858 C16:0 chain [cytoplasm] + 0.508826 C16:1 chain [cytoplasm] + 1.35185 cardiolipin backbone [mitochondrial membrane]. cardiolipin (1-16:0, 2-16:1, 3-16:0, 4-16:1) [mitochondrial membrane] SLIME rxn, no gene assigned.
- cardiolipin backbone [mitochondrial membrane] => cardiolipin backbone [cytoplasm]. cardiolipin transport, no gene assigned.
- cardiolipin (1-16:0, 2-16:1, 3-16:1, 4-16:1) [mitochondrial membrane] => 0.256429 C16:0 chain [cytoplasm] + 0.763239 C16:1 chain [cytoplasm] + 1.34782 cardiolipin backbone [mitochondrial membrane]. cardiolipin (1-16:0, 2-16:1, 3-16:1, 4-16:1) [mitochondrial membrane] SLIME rxn, no gene assigned.
- cardiolipin (1-16:0, 2-16:1, 3-18:0, 4-16:1) [mitochondrial membrane] => 0.284483 C18:0 chain [cytoplasm] + 0.256429 C16:0 chain [cytoplasm] + 0.508826 C16:1 chain [cytoplasm] + 1.37991 cardiolipin backbone [mitochondrial membrane]. cardiolipin (1-16:0, 2-16:1, 3-18:0, 4-16:1) [mitochondrial membrane] SLIME rxn, no gene assigned.
- cardiolipin (1-16:0, 2-16:1, 3-18:1, 4-16:1) [mitochondrial membrane] => 0.256429 C16:0 chain [cytoplasm] + 0.508826 C16:1 chain [cytoplasm] + 0.282467 C18:1 chain [cytoplasm] + 1.37587 cardiolipin backbone [mitochondrial membrane]. cardiolipin (1-16:0, 2-16:1, 3-18:1, 4-16:1) [mitochondrial membrane] SLIME rxn, no gene assigned.
- cardiolipin (1-16:0, 2-16:1, 3-16:0, 4-18:1) [mitochondrial membrane] => 0.512858 C16:0 chain [cytoplasm] + 0.254413 C16:1 chain [cytoplasm] + 0.282467 C18:1 chain [cytoplasm] + 1.37991 cardiolipin backbone [mitochondrial membrane]. cardiolipin (1-16:0, 2-16:1, 3-16:0, 4-18:1) [mitochondrial membrane] SLIME rxn, no gene assigned.
- cardiolipin (1-16:0, 2-16:1, 3-16:1, 4-18:1) [mitochondrial membrane] => 0.256429 C16:0 chain [cytoplasm] + 0.508826 C16:1 chain [cytoplasm] + 0.282467 C18:1 chain [cytoplasm] + 1.37587 cardiolipin backbone [mitochondrial membrane]. cardiolipin (1-16:0, 2-16:1, 3-16:1, 4-18:1) [mitochondrial membrane] SLIME rxn, no gene assigned.
- cardiolipin (1-16:1, 2-16:1, 3-16:0, 4-16:1) [mitochondrial membrane] => 0.256429 C16:0 chain [cytoplasm] + 0.763239 C16:1 chain [cytoplasm] + 1.34984 cardiolipin backbone [mitochondrial membrane]. cardiolipin (1-16:1, 2-16:1, 3-16:0, 4-16:1) [mitochondrial membrane] SLIME rxn, no gene assigned.
- cardiolipin (1-16:1, 2-16:1, 3-16:1, 4-16:1) [mitochondrial membrane] => 1.01765 C16:1 chain [cytoplasm] + 1.3458 cardiolipin backbone [mitochondrial membrane]. cardiolipin (1-16:1, 2-16:1, 3-16:1, 4-16:1) [mitochondrial membrane] SLIME rxn, no gene assigned.
- cardiolipin (1-16:1, 2-16:1, 3-18:0, 4-16:1) [mitochondrial membrane] => 0.284483 C18:0 chain [cytoplasm] + 0.763239 C16:1 chain [cytoplasm] + 1.37789 cardiolipin backbone [mitochondrial membrane]. cardiolipin (1-16:1, 2-16:1, 3-18:0, 4-16:1) [mitochondrial membrane] SLIME rxn, no gene assigned.

Subsystem: Transport